Aminobenzoate degradation in Prevotella sp. CAG:1185 (metagenomic species pangenome msp_0789)
Subsystem of Gut microbiome atlas model msp_0789, a genome-scale metabolic model of Prevotella sp. CAG:1185 (metagenomic species pangenome msp_0789). It holds 4 reactions.
The model file names no subsystems; reactions are grouped by the subsystem or pathway that their identifiers have in BiGG, VMH, KEGG or MetaCyc, so a group may be only a fragment of its pathway.

1. Benzoyl phosphate phosphohydrolase, EC 3.6.1.7
   H2O + Benzoyl phosphate -> Phosphate + 2 H+ + Benzoate  (cytosol)

2. Nitrile aminohydrolase, EC 3.5.5.1
   2 H2O + Cyanobenzene <-> NH3 + Benzoate  (cytosol)

3. NADPH:p-benzoquinone oxidoreductase, EC 1.6.5.6, 1.6.5.2
   NADPH + H+ + Chinone -> NADP + Quinol  (cytosol)

4. Acylamide aminohydrolase, EC 3.5.1.4
   H2O + Benzamide -> NH3 + Benzoate  (cytosol)